A KEGG organism pathway
Organism: Lactobacillus amylovorus GRL 1112 (Prokaryotes > Bacteria > Bacilli > Lactobacillus)
Derived from the reference map by orthology, which does not show that the pathway is active here.

Interactions and regulation (reference wiring, genes placed by orthology):
LA2_03320 [ptsI] activates LA2_03315 [ptsH] by phosphorylation.
LA2_03315 [ptsH] activates LA2_03160 [crr], LA2_02070 [scrA], the complex of celD group (celD, LA2_03200 [celB], LA2_04655 [celB], LA2_05140 [celB], LA2_05395 [celB], LA2_08970 [celB], LA2_09000 [celB], LA2_10420 [celB]) + LA2_04600 [celA] + LA2_04605 [celC], LA2_02465 [cmtB]/LA2_02460 [mtlA], the complex of LA2_02410 [manZ] + LA2_02405 [manY] + LA2_09445 [manXa]/LA2_02400 [manX], LA2_08660 [agaF], LA2_03385 [srlB] and LA2_00810 [gatA] by phosphorylation.
LA2_03160 [crr] is linked to D-Glucose 6-phosphate (relation type not given).
The complex of LA2_02410 [manZ] + LA2_02405 [manY] + LA2_09445 [manXa]/LA2_02400 [manX] is linked to D-Mannose 6-phosphate (relation type not given).
LA2_03160 [crr] is linked to Maltose 6'-phosphate/D-Glucose 6-phosphate (relation type not given).
LA2_02070 [scrA] is linked to Sucrose 6-phosphate (relation type not given).
LA2_03160 [crr] is linked to Arbutin 6-phosphate/Salicin 6-phosphate/6-Phospho-beta-D-glucosyl-(1,4)-D-glucose (relation type not given).
LA2_08660 [agaF] is linked to D-Galactosamine 6-phosphate (relation type not given).
LA2_08660 [agaF] is linked to N-Acetyl-D-galactosamine 6-phosphate (relation type not given).
LA2_03160 [crr] is linked to N-Acetylmuramic acid 6-phosphate (relation type not given).
LA2_03160 [crr] is linked to alpha,alpha'-Trehalose 6-phosphate (relation type not given).
LA2_03385 [srlB] is linked to Sorbitol 6-phosphate (relation type not given).
LA2_02465 [cmtB]/LA2_02460 [mtlA] is linked to D-Mannitol 1-phosphate (relation type not given).
LA2_00810 [gatA] is linked to D-Galactose 6-phosphate (relation type not given).
The complex of celD group + LA2_04600 [celA] + LA2_04605 [celC] is linked to N,N'-Diacetylchitobiose 6'-phosphate/6-Phospho-beta-D-glucosyl-(1,4)-D-glucose (relation type not given).
LA2_03315 [ptsH] activates LA2_09945 [fruA] by phosphorylation.
D-Glucose is linked to LA2_03160 [crr] (relation type not given).
D-Mannose is linked to the complex of LA2_02410 [manZ] + LA2_02405 [manY] + LA2_09445 [manXa]/LA2_02400 [manX] (relation type not given).
LA2_09950 [fruK] is linked to beta-D-Fructose 1,6-bisphosphate (relation type not given).
Maltose/D-Glucose is linked to LA2_03160 [crr] (relation type not given).
Sucrose is linked to LA2_02070 [scrA] (relation type not given).
Arbutin/Salicin/Cellobiose is linked to LA2_03160 [crr] (relation type not given).
N-Acetyl-D-galactosamine is linked to LA2_08660 [agaF] (relation type not given).
D-Galactosamine is linked to LA2_08660 [agaF] (relation type not given).
alpha,alpha-Trehalose is linked to LA2_03160 [crr] (relation type not given).
N-Acetylmuramate is linked to LA2_03160 [crr] (relation type not given).
D-Sorbitol is linked to LA2_03385 [srlB] (relation type not given).
Mannitol is linked to LA2_02465 [cmtB]/LA2_02460 [mtlA] (relation type not given).
D-Galactose is linked to LA2_00810 [gatA] (relation type not given).
Cellobiose/Chitobiose is linked to the complex of celD group + LA2_04600 [celA] + LA2_04605 [celC] (relation type not given).

Genes:
LA2_03320: p-enolpyruvate-protein p-transferase PTSI [K08483; EC 2.7.3.9]
LA2_03315: phosphocarrier protein HPr [K02784]
LA2_03160: PTS enzyme II, ABC component [K02777; EC 2.7.1.-]
LA2_02070: PTS system, sucrose-specific IIABC component [K02810; EC 2.7.1.211]
LA2_03145: PTS system, arbutin-like IIBC component [K02750; EC 2.7.1.208, 2.7.1.-]
LA2_02465: PTS system, mannitol-specific IIA component [K02798; EC 2.7.1.197]
LA2_02460: PTS system, mannitol-specific IIBC component [K02800; EC 2.7.1.197]
LA2_04605: cellobiose-specific PTS IIA [K02759; EC 2.7.1.196, 2.7.1.205]
LA2_04600: PTS system, cellobiose-specific IIB component [K02760; EC 2.7.1.196, 2.7.1.205]
LA2_03200: cellobiose-specific PTS IIC [K02761]
celD (LA2_04615): cellobiose phosphotransferase system IIC component [K02761]
LA2_04655: PTS system, cellobiose-specific IIC component [K02761]
LA2_05140: lactose-specific PTS IIBC [K02761]
LA2_05395: PTS system, lactose/cellobiose family IIC subunit [K02761]
LA2_08970: PTS system, cellobiose-specific IIC component [K02761]
LA2_09000: PTS system, IIC component [K02761]
LA2_10420: cellobiose-specific PTS IIC [K02761]
LA2_09445: putative PTS system, IIA component [K02793; EC 2.7.1.191]
LA2_02400: PTS system, mannose-specific IIAB component [K02794; EC 2.7.1.191]
LA2_02405: mannose-specific PTS system component IIC [K02795]
LA2_02410: PTS system, mannose-specific IID component [K02796]
LA2_08660: phosphoenolpyruvate-dependent sugar phosphotransferase system EIIA, mannose specific [K02744; EC 2.7.1.-]
LA2_03385: PTS system, glucitol/sorbitol-specific IIA component [K02781; EC 2.7.1.198]
LA2_00810: PTS system IIA [K20112; EC 2.7.1.204]
LA2_09945: PTS system, fructose-specific enzyme II [K02770; EC 2.7.1.202]
LA2_09950: 1-phosphofructokinase [K00882; EC 2.7.1.56]

Name of this pathway: Phosphotransferase system (PTS) - Lactobacillus amylovorus GRL 1112
KEGG pathway lam02060
Class: Environmental Information Processing > Membrane transport

The phosphoenolpyruvate (PEP)-dependent phosphotransferase system (PTS) is a major mechanism used by bacteria for uptake of carbohydrates, particularly hexoses, hexitols, and disaccharides, where the source of energy is from PEP. The PTS consists of two general components, enzyme I (EI) and histidine phosphocarrier protein (HPr), and of membrane-bound sugar specific permeases (enzymes II). Each enzyme II (EII) complex consists of one or two hydrophobic integral membrane domains (domains C and D) and two hydrophilic domains (domains A and B). EII complexes may exist as distinct proteins or as a single multidomain protein. The PTS catalyzes the uptake of carbohydrates and their conversion into their respective phosphoesters during transport. There are four successive phosphoryl transfers in the PTS. Initial autophosphorylation of EI, using PEP as a substrate, is followed by transfer of the phosphoryl group from EI to HPr. EIIA catalyzes the self-phosphoryl transfer from HPr after which the phosphoryl group is transferred to histidine or cysteine residues of EIIB. The sugar is transported through the membrane-bound EIIC and is phosphorylated by the appropriate sugar-specific EIIB.
